Terpenoid backbone biosynthesis in an organism or community that the file does not name
Subsystem of AAA027L17 (celawson87/reverseEcology), a genome-scale metabolic model of an organism or community that the file does not name. It holds 5 reactions and 4 genes.
The model file names no subsystems; reactions are grouped by the subsystem or pathway that their identifiers have in BiGG, VMH, KEGG or MetaCyc, so a group may be only a fragment of its pathway.

- 2-phospho-4--cytidine5-diphospho-2-C-methyl-D-erythritol <-> CMP + 2-C-methyl-D-erythritol2-4-cyclodiphosphate in the cytosol. 2-Phospho-4-(cytidine 5'-diphospho)-2-C-methyl-D-erythritol (EC 4.6.1.12), encoded by AAA027L17_CDS_1242.
- Isopentenyldiphosphate + DMAPP -> PPi + Geranyldiphosphate in the cytosol. Dimethylallyl-diphosphate:isopentenyl-diphosphate (EC 2.5.1.1), encoded by unknown genes and AAA027L17_CDS_1081 and unknown gene.
- Isopentenyldiphosphate + Geranyldiphosphate -> PPi + Farnesyldiphosphate in the cytosol. Geranyl-diphosphate:isopentenyl-diphosphate geranyltrans-transferase (EC 2.5.1.10), encoded by AAA027L17_CDS_1539 or unknown genes and AAA027L17_CDS_1081 and unknown gene).
- Isopentenyldiphosphate + Farnesyldiphosphate -> PPi + Geranylgeranyl diphosphate in the cytosol. trans,trans-Farnesyl-diphosphate:isopentenyl-diphosphate (EC 2.5.1.29), encoded by AAA027L17_CDS_1539 or AAA027L17_CDS_1081.
- CTP + 2-C-methyl-D-erythritol4-phosphate <-> PPi + 4--cytidine5-diphospho-2-C-methyl-D-erythritol in the cytosol. CTP: 2-C-Methyl-D-erythritol 4-phosphate cytidylyltransferase (EC 2.7.7.60), encoded by AAA027L17_CDS_1243.